One subsystem of model_modified (SysBioChalmers/EnzymeConstrained_humanModels), a genome-scale metabolic model of Homo sapiens: 12 reactions and 4 genes.

1. HMR_7663, EC 3.5.1.12
   biocytin + H2O → biotin + lysine  (extracellular)
   Genes: BTD

2. HMR_7668, EC 6.3.4.9, 6.3.4.10, 6.3.4.11, 6.3.4.15
   ATP + biotin + H+ → biotinyl-5-AMP + PPi  (cytosol)
   Genes: HLCS

3. HMR_7670, EC 6.3.4.9, 6.3.4.10, 6.3.4.11, 6.3.4.15
   apoC-lys + biotinyl-5-AMP → AMP + apoC-lys + H+  (cytosol)
   Genes: HLCS

4. HMR_7671, EC 3.4.-.-
   apoC-lys + H2O → m00185c + biocytin  (cytosol)

5. HMR_7669
   m00185c + lysine → apoC-lys + H+ + H2O  (cytosol)

6. HMR_7672, EC 6.3.4.14
   apoC-lys + ATP + HCO3- → ADP + carboxybiotin-carboxyl-carrier + Pi  (cytosol)
   Genes: ACACB or ACACA

7. HMR_7673, EC 6.4.1.2
   acetyl-CoA + carboxybiotin-carboxyl-carrier + H+ → apoC-lys + malonyl-CoA  (cytosol)
   Genes: ACACB or ACACA

8. Apocarboxylase Formation, Mitochondrial
   lysine + m00185m → H+ + H2O + apoC-lys  (mitochondria)

9. Holocarboxylase Synthestase (Biotin Protein Ligase), Mitochondrial, EC 3.5.1.12
   apoC-lys + biotinyl-5-AMP → AMP + H+ + apoC-lys  (mitochondria)
   Genes: HLCS

10. Proteolysis of ApoC-Lys-Biotin, Mitochondrial
   H2O + apoC-lys → m00185m + biocytin  (mitochondria)

11. Biotinidase (Biotin), Mitochondrial, EC 3.5.1.12
   H2O + biocytin → lysine + biotin  (mitochondria)
   Genes: BTD
   Evidence: PMID 12459313, 15059618

12. Biotin-[Acetyl Coenzyme A-Carboxylase] Ligase, Mitochondrial, EC 6.3.4.15
   ATP + H+ + biotin → PPi + biotinyl-5-AMP  (mitochondria)
   Genes: HLCS
   Evidence: PMID 12459313, 7842009

Genes: BTD, HLCS, ACACB, ACACA

Subsystem: Biotin metabolism